Nitrotoluene degradation in Prevotella sp. CAG:755 (metagenomic species pangenome msp_0726)
Subsystem of Gut microbiome atlas model msp_0726, a genome-scale metabolic model of Prevotella sp. CAG:755 (metagenomic species pangenome msp_0726). It holds 3 reactions.
The model file names no subsystems; reactions are grouped by the subsystem or pathway that their identifiers have in BiGG, VMH, KEGG or MetaCyc, so a group may be only a fragment of its pathway.

- 2 NADPH + 2 H+ + Trinitrotoluene → H2O + 2 NADP + 4-Hydroxylamino-2,6-dinitrotoluene in the cytosol. rxn07804 (EC 1.-.-.-), no gene assigned.
- 2 NADH + 2 H+ + Trinitrotoluene → H2O + 2 NAD + 4-Hydroxylamino-2,6-dinitrotoluene in the cytosol. rxn07807 (EC 1.-.-.-), no gene assigned.
- 2 NADH + 2 H+ + Trinitrotoluene ⇌ H2O + 2 NAD + 2-Hydroxylamino-4,6-dinitrotoluene in the cytosol. rxn07832 (EC 1.-.-.-), no gene assigned.